One subsystem of AGORA2 Campylobacter jejuni jejuni M1, a genome-scale metabolic model of Campylobacter jejuni jejuni M1, version 2.01: 5 reactions and 2 genes.

- Chloramphenicol + proton + Nicotinamide adenine dinucleotide phosphate - reduced ⇌ Water + Nicotinamide adenine dinucleotide phosphate + Nitrosochloramphenicol in the cytosol. Chloramphenicol Microbiota nitroreduction, encoded by 645464.3.1031.peg or 645464.3.1032.peg.
- 4 proton [cytosol] + 0.5 O2 [cytosol] + Ubiquinol-8 [cytosol] → Water [cytosol] + 4 proton [periplasm] + Ubiquinone-8 [cytosol]. Cytochrome Cbb3 oxidase (Ubiquinol), periplasmatic, no gene assigned.
- Clonazepam + 3 proton + 3 Nicotinamide adenine dinucleotide phosphate - reduced ⇌ 7-Aminoclonazepam + 2 Water + 3 Nicotinamide adenine dinucleotide phosphate in the cytosol. Clonazepam Microbiota nitroreduction, encoded by 645464.3.1031.peg or 645464.3.1032.peg.
- ATP [cytosol] + Water [cytosol] + potassium [periplasm] → ADP [cytosol] + proton [periplasm] + potassium [cytosol] + hydrogenphosphate [cytosol]. H+/K+ Gastric/Non-Gastric P-ATPase And ABC ATPase, periplasmatic (EC 3.6.3.10, 3.6.3.12), no gene assigned.
- 3 proton + 3 Nicotinamide adenine dinucleotide phosphate - reduced + Nitrazepam, Benzalin, Neozepam ⇌ 7-Amino Nitrozepam + 2 Water + 3 Nicotinamide adenine dinucleotide phosphate in the cytosol. Nitrazepam Microbiota nitroreduction, encoded by 645464.3.1031.peg or 645464.3.1032.peg.

Subsystem: Drug metabolism